new_model_v2 (LewisLabUCSD/celegans_reconciliation): glycerophospholipid metabolism
Organism: an organism or community that the file does not name
45 reactions and 41 genes.

- ATP + 1-monoacylglycerol => H+ + ADP + 1-acyl-sn-glycerol-3-phosphate in the nucleus. acylglycerol kinase (EC 2.7.1.94), encoded by F52C9.3. proteins: F52C9.3
- ATP + 1-monoacylglycerol => H+ + ADP + 1-acyl-sn-glycerol-3-phosphate in the mitochondrion. acylglycerol kinase (EC 2.7.1.94), encoded by F52C9.3. proteins: F52C9.3
- R total Coenzyme A + 1-acyl-sn-glycerol-3-phosphate => CoA + 1,2-diacyl-sn-glycerol-3-phosphate in the mitochondrion. RXN_1623_m (EC 2.3.1.51), encoded by ZK40.1. proteins: ZK40.1
- ATP + 1-monoacylglycerol => ADP + H+ + 1-acyl-sn-glycerol-3-phosphate in the cytosol. acylglycerol kinase (EC 2.7.1.94), encoded by F52C9.3. proteins: F52C9.3
- R total Coenzyme A + 1-acyl-sn-glycerol-3-phosphate => CoA + 1,2-diacyl-sn-glycerol-3-phosphate in the cytosol. RXN_1623_c (EC 2.3.1.51), encoded by (ZK40.1) or (T05H4.1) or (C54G7.2) or (F59F4.4) or (T06E8.1). proteins: ZK40.1, T05H4.1, C54G7.2, F59F4.4, T06E8.1
- ATP + 1,2-diacylglycerol <=> ADP + 1,2-diacyl-sn-glycerol-3-phosphate in the cytosol. Diacylglycerol kinase (EC 2.7.1.107), encoded by (F46H6.2) or (C09E10.2) or (F54G8.2) or (K06A1.6). proteins: MONOMER909-779, MONOMER909-948, F54G8.2, K06A1.6
- H2O + 1,2-diacyl-sn-glycerol-3-phosphate => Phosphate + 1,2-diacylglycerol in the cytosol. Phosphatidate phosphatase (EC 3.1.3.4), encoded by F53C3.13. proteins: MONOMER909-3856
- CDPcholine + 1,2-diacylglycerol => H+ + Phosphatidylcholine + CMP in the cytosol. diacylglycerol cholinephosphotransferase (EC 2.7.8.2), no gene assigned.
- L-Serine + Phosphatidylcholine => Choline + Phosphatidylserine in the cytosol. phosphatidylcholine-serine O-phosphatidyltransferase (EC 2.7.8.-), encoded by ZC506.3. proteins: ZC506.3
- Choline + CDP-diacylglycerol => H+ + Phosphatidylcholine + CMP in the cytosol. phosphatidylcholine synthase (EC 2.7.8.24), no gene assigned.
- H2O + Acetylcholine <=> H+ + Acetate + Choline in the cytosol. Acetylcholinesterase (EC 3.1.1.7), encoded by (W09B12.1) or (Y48B6A.8) or (Y44E3A.2) or Y48B6A.7. PMID 7835425, 10438595, 10891266. proteins: W09B12.1, Y48B6A.8, Y44E3A.2
- Acetyl-CoA + Choline <=> CoA + Acetylcholine in the cytosol. choline O-acetyltransferase (EC 2.3.1.6), encoded by ZC416.8. proteins: ZC416.8
- ATP + Choline => ADP + H+ + Choline phosphate in the cytosol. choline kinase (EC 2.7.1.32), encoded by (F22F7.5) or (B0285.9) or (C28D4.2) or (C52B9.1). proteins: F22F7.5, B0285.9, C28D4.2, C52B9.1
- H2O + Choline phosphate => Phosphate + Choline in the cytosol. phosphoethanolamine/phosphocholine phosphatase (EC 3.1.3.75), no gene assigned.
- H+ + Choline phosphate + CTP => Diphosphate + CDPcholine in the cytosol. choline-phosphate cytidylyltransferase (EC 2.7.7.15), encoded by F08C6.2. proteins: F08C6.2
- H+ + Phosphatidylserine => CO2 + Phosphatidylethanolamine in the cytosol. phosphatidylserine decarboxylase (EC 4.1.1.65), encoded by B0361.5. proteins: MONOMER909-2791
- CDPethanolamine + 1,2-diacylglycerol => H+ + CMP + Phosphatidylethanolamine in the cytosol. ethanolaminephosphotransferase (EC 2.7.8.1), encoded by F22E10.5. proteins: F22E10.5
- R total Coenzyme A + 1,2-diacylglycerol => CoA + triacylglycerol in the cytosol. Diacylglycerol O-acyltransferase (EC 2.3.1.20), encoded by (H19N07.4) or (K07B1.4). PMID 18782225, 18094042. proteins: H19N07.4, MONOMER909-1398
- CTP + 1,2-diacyl-sn-glycerol-3-phosphate => Diphosphate + CDP-diacylglycerol in the cytosol. phosphatidate cytidylyltransferase (EC 2.7.7.41), encoded by C33H5.18. proteins: C33H5.18
- Glycerol 3-phosphate + CDP-diacylglycerol => H+ + CMP + phosphatidyl glycerol phosphate in the cytosol. CDP-diacylglycerol--glycerol-3-phosphate 3-phosphatidyltransferase (EC 2.7.8.5), encoded by Y48G1C.4. proteins: Y48G1C.4
- H2O + phosphatidyl glycerol phosphate => Phosphate + L-1-phosphatidyl-glycerol in the cytosol. Phosphatidylglycerophosphatase (EC 3.1.3.27), no gene assigned.
- CDP-diacylglycerol + L-1-phosphatidyl-glycerol => CMP + Cardiolipin in the cytosol. CDP-diacylglycerol:phosphatidylglycerol 3-phosphatidyltransferase (EC 2.7.8.-), encoded by F23H11.9. proteins: F23H11.9
- CDP-diacylglycerol [cytosol] => CDP-diacylglycerol [mitochondrion]. cdp-diacylglycerol transport to mitochndria, no gene assigned. Citations: none
- Glycerol 3-phosphate + CDP-diacylglycerol => H+ + CMP + phosphatidyl glycerol phosphate in the mitochondrion. CDP-diacylglycerol--glycerol-3-phosphate 3-phosphatidyltransferase (EC 2.7.8.5), encoded by Y48G1C.4. proteins: Y48G1C.4
- H2O + phosphatidyl glycerol phosphate => Phosphate + L-1-phosphatidyl-glycerol in the mitochondrion. Phosphatidylglycerophosphatase (EC 3.1.3.27), no gene assigned.
- CDP-diacylglycerol + L-1-phosphatidyl-glycerol => CMP + Cardiolipin in the mitochondrion. CDP-diacylglycerol:phosphatidylglycerol 3-phosphatidyltransferase (EC 2.7.8.-), encoded by F23H11.9. proteins: F23H11.9
- S-Adenosyl-L-methionine + N-methylethanolamine phosphate => H+ + S-Adenosyl-L-homocysteine + N-dimethylethanolamine phosphate in the cytosol. RXN_5642_c (EC 2.1.1.103), encoded by F54D11.1. proteins: F54D11.1
- S-Adenosyl-L-methionine + N-dimethylethanolamine phosphate => H+ + S-Adenosyl-L-homocysteine + Choline phosphate in the cytosol. RXN_5643_c (EC 2.1.1.103), encoded by F54D11.1. proteins: F54D11.1
- S-Adenosyl-L-methionine + N-methylethanolamine phosphate => H+ + S-Adenosyl-L-homocysteine + N-dimethylethanolamine phosphate in the mitochondrion. RXN_5642_m (EC 2.1.1.103), encoded by F54D11.1. proteins: F54D11.1
- S-Adenosyl-L-methionine + N-dimethylethanolamine phosphate => H+ + S-Adenosyl-L-homocysteine + Choline phosphate in the mitochondrion. RXN_5643_m (EC 2.1.1.103), encoded by F54D11.1. proteins: F54D11.1
- Dihydroxyacetone phosphate + R total Coenzyme A <=> CoA + 1-Acyl-glycerone 3-phosphate in the mitochondrion. Glycerone-phosphate O-acyltransferase (EC 2.3.1.42), encoded by Y46G5A.21. proteins: Y46G5A.21
- Glycerol 3-phosphate + R total Coenzyme A => CoA + 1-acyl-sn-glycerol-3-phosphate in the cytosol. glycerol-3-phosphate O-acyltransferase (EC 2.3.1.15), encoded by (R07E3.5) or (F49H12.6) or (F08F3.2). PMID 12529635, 15338614. proteins: MONOMER909-362, MONOMER909-911, MONOMER909-1588
- Choline + Acetyl-CoA <=> Acetylcholine + CoA in the nucleus. choline O-acetyltransferase (EC 2.3.1.6), encoded by ZC416.8. proteins: ZC416.8
- Dihydroxyacetone phosphate + R total Coenzyme A <=> CoA + 1-Acyl-glycerone 3-phosphate in the cytosol. Glycerone-phosphate O-acyltransferase (EC 2.3.1.42), encoded by Y46G5A.21. proteins: Y46G5A.21
- 1-Acyl-glycerone 3-phosphate + long-chain alcohol <=> 1-Alkyl-sn-glycerol 3-phosphate + long chain carboxylate in the cytosol. Alkylglycerone-phosphate synthase (EC 2.5.1.26), encoded by Y50D7A.7. proteins: Y50D7A.7
- Glycerol 3-phosphate + R total Coenzyme A => CoA + 1-acyl-sn-glycerol-3-phosphate in the mitochondrion. glycerol-3-phosphate O-acyltransferase (EC 2.3.1.15), encoded by (R07E3.5) or (F49H12.6). PMID 12529635, 15338614. proteins: MONOMER909-362, MONOMER909-911
- O2 + Choline => Betaine aldehyde + Hydrogen peroxide in the mitochondrion. Choline oxidase (EC 1.1.99.1), encoded by C34C6.4. proteins: C34C6.4
- H2O + 2 H+ + O2 + Betaine aldehyde + FAD => Glycine betaine + FADH2 + Hydrogen peroxide in the mitochondrion. Betaine aldehyde oxidase (EC 1.2.1.8), encoded by F01F1.6. proteins: F01F1.6
- H+ + L-Serine => CO2 + Ethanolamine in the cytosol. RXN_5641_c (EC 4.1.1.-), no gene assigned.
- ATP + Ethanolamine => ADP + H+ + Ethanolamine phosphate in the cytosol. ethanolamine kinase (EC 2.7.1.82), encoded by T27A10.3. proteins: T27A10.3
- H+ + CTP + Ethanolamine phosphate => Diphosphate + CDPethanolamine in the cytosol. ethanolamine-phosphate cytidylyltransferase (EC 2.7.7.14), encoded by (Y37E3.11) or (C39D10.3). proteins: Y37E3.11, MONOMER909-551
- R total Coenzyme A + 1-monoacylglycerol => CoA + 1,2-diacylglycerol in the mitochondrion. 2-acylglycerol O-acyltransferase (EC 2.3.1.22), encoded by W01A11.2. proteins: W01A11.2
- 1-monoacylglycerol + R total Coenzyme A => CoA + 1,2-diacylglycerol in the nucleus. 2-acylglycerol O-acyltransferase (EC 2.3.1.22), encoded by W01A11.2. proteins: W01A11.2
- ATP + 1,2-diacylglycerol <=> ADP + 1,2-diacyl-sn-glycerol-3-phosphate in the nucleus. Diacylglycerol kinase (EC 2.7.1.107), encoded by (C09E10.2) or (F54G8.2) or (K06A1.6). proteins: MONOMER909-948, F54G8.2, K06A1.6
- R total Coenzyme A + 1-monoacylglycerol => CoA + 1,2-diacylglycerol in the cytosol. 2-acylglycerol O-acyltransferase (EC 2.3.1.22), encoded by (W01A11.2) or (K07B1.4). proteins: W01A11.2, MONOMER909-1398